2016_01_26_model (marichards/methanococcus): Heme and Siroheme Biosynthesis
Organism: an organism or community that the file does not name
8 reactions and 9 genes.

- 2 H+ + Siroheme ⇌ Sirohydrochlorin + Fe2+ in the cytosol. S-Adenosyl-L-methionine:uroporphyrin-III C-methyltransferase (EC 4.99.1.4), encoded by mmp0089.
- NAD + Precorrin 2 ⇌ H+ + NADH + Sirohydrochlorin in the cytosol. S-Adenosyl-L-methionine:uroporphyrin-III C-methyltransferase (EC 1.3.1.76, 2.1.1.107), encoded by mmp0966 or mmp0089.
- 2 5-Aminolevulinate → H+ + 2 H2O + Porphobilinogen in the cytosol. 5-Aminolevulinate hydro-lyase(adding 5-aminolevulinate and (EC 4.2.1.24), encoded by mmp1258.
- H2O + 4 Porphobilinogen → 4 NH3 + Hydroxymethylbilane in the cytosol. Porphobilinogen ammonia-lyase (polymerizing) (EC 2.5.1.61, 4.3.1.8), encoded by mmp0872.
- Hydroxymethylbilane ⇌ H2O + UroporphyrinogenIII in the cytosol. Hydroxymethylbilane hydro-lyase(cyclizing) (EC 4.2.1.75), encoded by mmp0394.
- 4 H+ + UroporphyrinogenIII → 4 CO2 + CoproporphyrinogenIII in the cytosol. Uroporphyrinogen-III carboxy-lyase (EC 4.1.1.37), encoded by mmp0830 and mmp1150.
- 5-Aminolevulinate ⇌ L-Glutamate1-semialdehyde in the cytosol. (S)-4-Amino-5-oxopentanoate 4,5-aminomutase (EC 5.4.3.8), encoded by mmp0224.
- H+ + NADPH + L-Glutamyl-tRNA-Glu ⇌ NADP + L-Glutamate1-semialdehyde + tRNA-Glu in the cytosol. L-glutamate-semialdehyde: NADP+ (EC 1.2.1.70), encoded by mmp0088.